One subsystem of Gvaginalis_draftGEM_v4 (V-Varga/Vaginomics__GEMs_MCMM), a genome-scale metabolic model of an organism or community that the file does not name: 11 reactions.

1. R08829
   Dopaxanthin_quinone ⇌ Betanidin  (system)
   Note: Included by getKEGGModelForOrganism (without HMMs). Spontaneous reaction

2. R08821
   2 Carboxy 2 3 dihydro 5 6 dihydroxyindole + Betalamic_acid ⇌ H2O + Betanidin  (system)
   Note: Included by getKEGGModelForOrganism (without HMMs). Spontaneous reaction

3. R08833
   Dopamine_quinone → 2 Descarboxy cyclo dopa  (system)
   Note: Included by getKEGGModelForOrganism (without HMMs). Spontaneous reaction

4. R08834
   Betalamic_acid + 2 Descarboxy cyclo dopa → H2O + 2 Descarboxy betanidin  (system)
   Note: Included by getKEGGModelForOrganism (without HMMs). Spontaneous reaction

5. R08837
   4 5 seco Dopa ⇌ H2O + Betalamic_acid  (system)
   Note: Included by getKEGGModelForOrganism (without HMMs). Spontaneous reaction

6. R08818
   Betalamic_acid + cyclo Dopa glucuronylglucoside ⇌ H2O + Amaranthin  (system)
   Note: Included by getKEGGModelForOrganism (without HMMs). Spontaneous reaction

7. R08820
   Betalamic_acid + cyclo Dopa 5 O glucoside ⇌ H2O + Betanin  (system)
   Note: Included by getKEGGModelForOrganism (without HMMs). Spontaneous reaction

8. R08825
   L_Tyrosine + Betalamic_acid ⇌ H2O + Portulacaxanthin_II  (system)
   Note: Included by getKEGGModelForOrganism (without HMMs). Spontaneous reaction

9. R08827
   3 4 Dihydroxy L phenylalanine + Betalamic_acid ⇌ H2O + Dopaxanthin  (system)
   Note: Included by getKEGGModelForOrganism (without HMMs). Spontaneous reaction

10. R08831
   3_Methoxytyramine + Betalamic_acid → H2O + 3 Methoxytyramine betaxanthin  (system)
   Note: Included by getKEGGModelForOrganism (without HMMs). Spontaneous reaction

11. R08835
   Dopamine + Betalamic_acid ⇌ H2O + Miraxanthin_V  (system)
   Note: Included by getKEGGModelForOrganism (without HMMs). Spontaneous reaction

Subsystem: Betalain biosynthesis